Cobalamin transport and metabolism - Mucilaginibacter sp. PAMC 26640
KEGG pathway mup04980
Organism: Mucilaginibacter sp. PAMC 26640 (Prokaryotes > Bacteria > Bacteroidota > Mucilaginibacter)
Genes are placed on KEGG's reference pathway by orthology. The organism may not use every step.
Class: Organismal Systems > Digestive system

Interactions and regulation (reference wiring, genes placed by orthology):
- Key: -> activation, -| inhibition, => induced expression, =| repressed expression, --- binding, -+- dissociation, ..> indirect effect, -/- lost interaction, ... state change.
- A0256_12130 [MMAB] -> Cob(II)alamin (binding/association)
- Cobamide coenzyme --- A0256_07935 [MMAA]

Genes:
- A0256_12130: cob(I)yrinic acid a c-diamide adenosyltransferase [K00798; EC 2.5.1.17]
- A0256_07935: transporter [K07588; EC 3.6.5.-]
- A0256_08020: methionine synthase [K00548; EC 2.1.1.13]
